UMP synthesis in Arabidopsis thaliana
Subsystem of Result_Arabidopsis_CoreModel (ankueken/SCC), a genome-scale metabolic model of Arabidopsis thaliana. It holds 5 reactions and 4 genes.

1. Asp carbamoyltransferase, EC 2.1.3.2
   Carbamoyl phosphate + Aspartate => Orthophosphate + N-Carbamoyl-L-aspartate  (chloroplast)
   Genes: PYRB [AT3G20330]

2. DHOase_h, EC 3.5.2.3
   N-Carbamoyl-L-aspartate => H2O, water + Dihydroorotate  (chloroplast)
   Genes: PYR4 [AT4G22930]

3. DHO dehydrogenase, EC 1.3.5.2
   H+, proton + Ubiquinone + Dihydroorotate => Ubiquinol + Orotate  (mitochondrion)
   Genes: PYRD [AT5G23300]

4. ORO PR-transferase, EC 2.4.2.10
   5-Phosphoribosyl 1-pyrophosphate + Orotate => H+, proton + Diphosphate, Pyrophosphate + Orotidine 5-phosphate  (cytosol)
   Genes: AT3G54470

5. OMP decarboxylase, EC 4.1.1.23
   H+, proton + Orotidine 5-phosphate => CO2, carbon dioxide + Uridine 5-phosphate  (cytosol)
   Genes: AT3G54470